# Steroid degradation - Cupriavidus necator NH9
KEGG pathway cuh00984
Organism: Cupriavidus necator NH9 (Prokaryotes > Bacteria > Betaproteobacteria > Cupriavidus)
The steps and any description are KEGG's general ones. This genome's genes are matched to them by orthology.
Class: Metabolism > Xenobiotics biodegradation and metabolism

Reactions:
* Cholesterol => Cholest-4-en-3-one. Cholesterol + Oxygen <=> Cholest-4-en-3-one + Hydrogen peroxide (R01459, EC 1.1.3.6). Catalysed by cholesterol oxidase: BJN34_08770.
* Androstenedione => Androsta-1,4-diene-3,17-dione. Androstenedione + Acceptor <=> Androsta-1,4-diene-3,17-dione + Reduced acceptor (R09884, EC 1.3.99.4). Catalysed by 3-oxosteroid 1-dehydrogenase: BJN34_30940.
* Androsta-1,4-diene-3,17-dione => 9alpha-Hydroxyandrosta-1,4-diene-3,17-dione. Androsta-1,4-diene-3,17-dione + 2 Reduced ferredoxin + 2 H+ + Oxygen <=> 9alpha-Hydroxyandrosta-1,4-diene-3,17-dione + 2 Oxidized ferredoxin + H2O (R09860, EC 1.14.15.30). Catalysed by 3-ketosteroid 9alpha-monooxygenase subunit A: BJN34_31150; 3-ketosteroid 9alpha-monooxygenase subunit B: BJN34_30925.
* 3-Hydroxy-9,10-secoandrosta-1,3,5(10)-triene-9,17-dione => 3,4-Dihydroxy-9,10-secoandrosta-1,3,5(10)-triene-9,17-dione. 3-Hydroxy-9,10-secoandrosta-1,3,5(10)-triene-9,17-dione + Reduced FMN + Oxygen <=> 3,4-Dihydroxy-9,10-secoandrosta-1,3,5(10)-triene-9,17-dione + FMN + H2O (R09819, EC 1.14.14.12). Catalysed by 3-hydroxy-9,10-secoandrosta-1,3,5(10)-triene-9,17-dione monooxygenase: BJN34_30945; 3-hydroxy-9,10-secoandrosta-1,3,5(10)-triene-9,17-dione monooxygenase reductase component: BJN34_30950, BJN34_36040.
* 3,4-Dihydroxy-9,10-secoandrosta-1,3,5(10)-triene-9,17-dione => 3-Hydroxy-5,9,17-trioxo-4,5:9,10-disecoandrosta-1(10),2-dien-4-oate. 3,4-Dihydroxy-9,10-secoandrosta-1,3,5(10)-triene-9,17-dione + Oxygen <=> 3-Hydroxy-5,9,17-trioxo-4,5:9,10-disecoandrosta-1(10),2-dien-4-oate (R04597, EC 1.13.11.25). Catalysed by 3,4-dihydroxy-9,10-secoandrosta-1,3,5(10)-triene-9,17-dione 4,5-dioxygenase: BJN34_30715.
* 3-Hydroxy-5,9,17-trioxo-4,5:9,10-disecoandrosta-1(10),2-dien-4-oate => 3-[(3aS,4S,7aS)-7a-Methyl-1,5-dioxo-octahydro-1H-inden-4-yl]propanoate. 3-Hydroxy-5,9,17-trioxo-4,5:9,10-disecoandrosta-1(10),2-dien-4-oate + H2O <=> 3-[(3aS,4S,7aS)-7a-Methyl-1,5-dioxo-octahydro-1H-inden-4-yl]propanoate + (2Z,4Z)-2-Hydroxyhexa-2,4-dienoate (R09883, EC 3.7.1.17). Catalysed by 4,5:9,10-diseco-3-hydroxy-5,9,17-trioxoandrosta-1(10),2-diene-4-oate hydrolase: BJN34_30955.
* 3-[(3aS,4S,7aS)-7a-Methyl-1,5-dioxo-octahydro-1H-inden-4-yl]propanoate => 3-[(3aS,4S,7aS)-7a-Methyl-1,5-dioxo-octahydro-1H-inden-4-yl]propanoyl-CoA. ATP + 3-[(3aS,4S,7aS)-7a-Methyl-1,5-dioxo-octahydro-1H-inden-4-yl]propanoate + CoA <=> AMP + Diphosphate + 3-[(3aS,4S,7aS)-7a-Methyl-1,5-dioxo-octahydro-1H-inden-4-yl]propanoyl-CoA (R10769, EC 6.2.1.41). Catalysed by HIP---CoA ligase: BJN34_30920.
* 3-[(3aS,4S,7aS)-7a-Methyl-1,5-dioxo-octahydro-1H-inden-4-yl]propanoyl-CoA <=> 3-[(3aS,4S,5R,7aS)-5-Hydroxy-7a-methyl-1-oxooctahydro-1H-inden-4-yl]propanoyl-CoA (R13475, EC 1.1.-.-). Catalysed by hydroxylacyl dehydrogenase: BJN34_30665.
* (2E)-3-[(3aS,4S,5R,7aS)-5-Hydroxy-7a-methyl-1-oxooctahydro-1H-inden-4-yl]prop-2-enoyl-CoA => 3-[(3aS,4S,5R,7aS)-5-Hydroxy-7a-methyl-1-oxooctahydro-1H-inden-4-yl]-3-hydroxypropanoyl-CoA. (2E)-3-[(3aS,4S,5R,7aS)-5-Hydroxy-7a-methyl-1-oxooctahydro-1H-inden-4-yl]prop-2-enoyl-CoA + H2O <=> 3-[(3aS,4S,5R,7aS)-5-Hydroxy-7a-methyl-1-oxooctahydro-1H-inden-4-yl]-3-hydroxypropanoyl-CoA (R13477, EC 4.2.1.-). Catalysed by enoyl-CoA hydratase: BJN34_05675, BJN34_12620, BJN34_30660, BJN34_32850.
* 3-[(3aS,4S,5R,7aS)-5-Hydroxy-7a-methyl-1-oxooctahydro-1H-inden-4-yl]-3-hydroxypropanoyl-CoA <=> 3-[(3aS,4S,5R,7aS)-5-Hydroxy-7a-methyl-1-oxooctahydro-1H-inden-4-yl]-3-oxopropanoyl-CoA (R13478). Catalysed by 3-hydroxyl acyl-CoA dehydrogenase: BJN34_07460, BJN34_30670.
* 3-[(3aS,4S,5R,7aS)-5-Hydroxy-7a-methyl-1-oxooctahydro-1H-inden-4-yl]-3-oxopropanoyl-CoA => Acetyl-CoA + (3aS,4S,5R,7aS)-5-Hydroxy-7a-methyl-1-oxooctahydro-1H-indene-4-carboxyl-CoA. 3-[(3aS,4S,5R,7aS)-5-Hydroxy-7a-methyl-1-oxooctahydro-1H-inden-4-yl]-3-oxopropanoyl-CoA + CoA <=> (3aS,4S,5R,7aS)-5-Hydroxy-7a-methyl-1-oxooctahydro-1H-indene-4-carboxyl-CoA + Acetyl-CoA (R13479, EC 2.3.1.16). Catalysed by acetyl-CoA acyltransferase: BJN34_02835, BJN34_07715, BJN34_10010, BJN34_25000, BJN34_30655, BJN34_30675.
* (3aS,4S,5R,7aS)-5-Hydroxy-7a-methyl-1-oxooctahydro-1H-indene-4-carboxyl-CoA <=> (7aS)-7a-Methyl-1,5-dioxo-2,3,5,6,7,7a-hexahydro-1H-indene-4-carboxyl-CoA (R13480). Catalysed by hydroxylacyl dehydrogenase: BJN34_30665; acyl-CoA dehydrogenase: BJN34_30695.
* (7aS)-7a-Methyl-1,5-dioxo-2,3,5,6,7,7a-hexahydro-1H-indene-4-carboxyl-CoA => (3R)-2-(2-carboxyethyl)-3-methyl-6-oxocyclohex-1-ene-1-carboxyl-CoA. (7aS)-7a-Methyl-1,5-dioxo-2,3,5,6,7,7a-hexahydro-1H-indene-4-carboxyl-CoA + H2O <=> (3R)-2-(2-carboxyethyl)-3-methyl-6-oxocyclohex-1-ene-1-carboxyl-CoA (R13481, EC 4.1.-.-). Catalysed by HIEC-CoA hydrolase: BJN34_30690.
* (3R)-2-(2-carboxyethyl)-3-methyl-6-oxocyclohex-1-ene-1-carboxyl-CoA => 9-Carboxy-6-methyl-3,7-dioxononanoyl-CoA. (3R)-2-(2-carboxyethyl)-3-methyl-6-oxocyclohex-1-ene-1-carboxyl-CoA + H2O <=> 9-Carboxy-6-methyl-3,7-dioxononanoyl-CoA (R13482, EC 4.1.-.-). Catalysed by COCHEA-CoA hydrolase alpha subunit: BJN34_30710; COCHEA-CoA hydrolase beta subunit: BJN34_30705.
* 9-Carboxy-6-methyl-3,7-dioxononanoyl-CoA => Acetyl-CoA + 7-Carboxy-4-methyl-5-oxoheptanoyl-CoA. 9-Carboxy-6-methyl-3,7-dioxononanoyl-CoA + CoA <=> 7-Carboxy-4-methyl-5-oxoheptanoyl-CoA + Acetyl-CoA (R13483, EC 2.3.1.16). Catalysed by acetyl-CoA acyltransferase: BJN34_02835, BJN34_07715, BJN34_10010, BJN34_25000, BJN34_30655, BJN34_30675.
* 7-Carboxy-4-methyl-5-oxoheptanoyl-CoA => (2E)-7-Carboxy-4-methyl-5-oxohept-2-enoyl-CoA. 7-Carboxy-4-methyl-5-oxoheptanoyl-CoA + Acceptor <=> (2E)-7-Carboxy-4-methyl-5-oxohept-2-enoyl-CoA + Reduced acceptor (R13484, EC 1.3.99.-). Catalysed by acyl-CoA dehydrogenase: BJN34_30685; acyl-CoA dehydrogenase: BJN34_30680.
* (2E)-7-Carboxy-4-methyl-5-oxohept-2-enoyl-CoA => 7-Carboxy-3-hydroxy-4-methyl-5-oxoheptanoyl-CoA. (2E)-7-Carboxy-4-methyl-5-oxohept-2-enoyl-CoA + H2O <=> 7-Carboxy-3-hydroxy-4-methyl-5-oxoheptanoyl-CoA (R13485, EC 4.2.1.-). Catalysed by enoyl-CoA hydratase: BJN34_24065, BJN34_30700.
* (25S)-3-Oxocholest-4-en-26-oyl-CoA => 3-Oxocholest-4,24-dien-26-oyl-CoA. (25S)-3-Oxocholest-4-en-26-oyl-CoA + Acceptor <=> 3-Oxocholest-4,24-dien-26-oyl-CoA + Reduced acceptor (R13463, EC 1.3.99.-). Catalysed by 3-oxocholest-4-en-26-oyl-CoA dehydrogenase alpha subunit: BJN34_31075; 3-oxocholest-4-en-26-oyl-CoA dehydrogenase beta subunit: BJN34_31090.
* (25R)-3-Oxocholest-4-en-26-oyl-CoA <=> (25S)-3-Oxocholest-4-en-26-oyl-CoA (R13462, EC 5.1.99.4). Catalysed by alpha-methylacyl-CoA racemase: BJN34_03250, BJN34_06570, BJN34_12450, BJN34_12515, BJN34_12545, BJN34_23870, BJN34_26600, BJN34_28350, BJN34_31225, BJN34_32910.
* Testosterone => Androstenedione. Testosterone + NAD+ <=> Androstenedione + NADH + H+ (R01836, EC 1.1.1.51). Catalysed by 3(or 17)beta-hydroxysteroid dehydrogenase: BJN34_30930.
* Testosterone => Androstenedione. Testosterone + NADP+ <=> Androstenedione + NADPH + H+ (R01838, EC 1.1.1.51). Catalysed by 3(or 17)beta-hydroxysteroid dehydrogenase: BJN34_30930.
* 2-Hydroxy-cis-hex-2,4-dienoate => 4-Hydroxy-2-oxohexanoic acid. 2-Hydroxy-cis-hex-2,4-dienoate + H2O <=> 4-Hydroxy-2-oxohexanoic acid (R05864, EC 4.2.1.132). Catalysed by 2-oxopent-4-enoate/cis-2-oxohex-4-enoate hydratase: BJN34_30960.
* 4-Hydroxy-2-oxohexanoic acid => Pyruvate + Propanal. Propanal + Pyruvate <=> 4-Hydroxy-2-oxohexanoic acid (R05298, EC 4.1.3.43). Catalysed by 4-hydroxy-2-oxovalerate/4-hydroxy-2-oxohexanoate aldolase: BJN34_24650.
* Propanal <=> Propanoyl-CoA. Propanal + NAD+ + CoA <=> Propanoyl-CoA + NADH + H+ (R09097, EC 1.2.1.87). Catalysed by acetaldehyde/propanal dehydrogenase: BJN34_24655.
* Epiandrosterone => 5alpha-Androstane-3,17-dione. Epiandrosterone + NAD+ <=> 5alpha-Androstane-3,17-dione + NADH + H+ (R09956, EC 1.1.1.51). Catalysed by 3(or 17)beta-hydroxysteroid dehydrogenase: BJN34_30930.
* 5alpha-Androstane-3,17-dione => Androstenedione. 5alpha-Androstane-3,17-dione + Acceptor <=> Androstenedione + Reduced acceptor (R01834, EC 1.3.99.5). Catalysed by 3-oxo-5alpha-steroid 4-dehydrogenase: BJN34_30935.
* Dehydroepiandrosterone => 5-Androstene-3,17-dione. Dehydroepiandrosterone + NAD+ <=> 5-Androstene-3,17-dione + NADH + H+ (R09957, EC 1.1.1.51). Catalysed by 3(or 17)beta-hydroxysteroid dehydrogenase: BJN34_30930.
* 3,24-Dioxocholest-4-en-26-oyl-CoA => Propanoyl-CoA + 3-Oxochol-4-en-24-oyl-CoA. 3,24-Dioxocholest-4-en-26-oyl-CoA + CoA <=> 3-Oxochol-4-en-24-oyl-CoA + Propanoyl-CoA (R13467, EC 2.3.1.16). Catalysed by acetyl-CoA acyltransferase: BJN34_02835, BJN34_07715, BJN34_10010, BJN34_25000, BJN34_30655, BJN34_30675.
* 3,22-Dioxochol-4-en-24-oyl-CoA => Acetyl-CoA + 3-Oxopregnene-20-carboxyl-CoA. 3,22-Dioxochol-4-en-24-oyl-CoA + CoA <=> 3-Oxopregnene-20-carboxyl-CoA + Acetyl-CoA (R13471, EC 2.3.1.16). Catalysed by acetyl-CoA acyltransferase: BJN34_02835, BJN34_07715, BJN34_10010, BJN34_25000, BJN34_30655, BJN34_30675.
* 3-Oxo-4,17-pregnadiene-20-carboxyl-CoA => 17-Hydroxy-3-oxo-4-pregnene-20-carboxyl-CoA. 3-Oxo-4,17-pregnadiene-20-carboxyl-CoA + H2O <=> 17-Hydroxy-3-oxo-4-pregnene-20-carboxyl-CoA (R13473, EC 4.2.1.-). Catalysed by 3-oxo-4,17-pregnadiene-20-carboxyl-CoA hydratase alpha subunit: BJN34_31095; 3-oxo-4,17-pregnadiene-20-carboxyl-CoA hydratase beta subunit: BJN34_31085.
* 17-Hydroxy-3-oxo-4-pregnene-20-carboxyl-CoA => Propanoyl-CoA + Androstenedione. 17-Hydroxy-3-oxo-4-pregnene-20-carboxyl-CoA <=> Androstenedione + Propanoyl-CoA (R13474, EC 4.1.3.-). Catalysed by 17-hydroxy-3-oxo-4-pregnene-20-carboxyl-CoA lyase: BJN34_31080.
